One subsystem of halo_keggmodel_30 (Halo-GEM), a genome-scale metabolic model of an organism that the file does not name: 24 reactions and 26 genes.

reaction | equation | compartment | EC | gene rule | PMID
L-Tyrosine:tRNA(Tyr) ligase (AMP-forming) | ATP + L-Tyrosine + tRNA(Tyr) => Diphosphate + AMP + L-Tyrosyl-tRNA(Tyr) | system | 6.1.1.1 | g2322 | -
L-Alanine:tRNA(Ala) ligase (AMP-forming) | ATP + L-Alanine + tRNA(Ala) => Diphosphate + AMP + L-Alanyl-tRNA | system | 6.1.1.7 | g2699 | -
L-Arginine:tRNA(Arg) ligase (AMP-forming) | ATP + L-Arginine + tRNA(Arg) => Diphosphate + AMP + L-Arginyl-tRNA(Arg) | system | 6.1.1.19 | g1188 | -
L-Cysteine:tRNA(Cys) ligase (AMP-forming) | ATP + L-Cysteine + tRNA(Cys) => Diphosphate + AMP + L-Cysteinyl-tRNA(Cys) | system | 6.1.1.16 | g3751 | -
L-Glutamate:tRNA(Gln) ligase (AMP-forming) | ATP + L-Glutamate + tRNA(Gln) <=> Diphosphate + AMP + L-Glutamyl-tRNA(Gln) | system | 6.1.1.24 | g3024 | -
Glu-tRNA(Gln):L-glutamine amido-ligase(ADP-forming) | ADP + Orthophosphate + L-Glutamate + Glutaminyl-tRNA <=> H2O + ATP + L-Glutamine + L-Glutamyl-tRNA(Gln) | system | 6.3.5.7 | g0411 or g0482 or g0412 | -
L-Glutamine:tRNA(Gln) ligase (AMP-forming) | ATP + L-Glutamine + tRNA(Gln) <=> Diphosphate + AMP + Glutaminyl-tRNA | system | 6.1.1.18 | g3750 | -
glycine:tRNA(Gly) ligase (AMP-forming) | ATP + Glycine + tRNA(Gly) => Diphosphate + AMP + Glycyl-tRNA(Gly) | system | 6.1.1.14 | g1934 or g1933 | -
L-Histidine:tRNA(His) ligase (AMP-forming) | ATP + L-Histidine + tRNA(His) => Diphosphate + AMP + L-Histidyl-tRNA(His) | system | 6.1.1.21 | g2606 | -
L-Isoleucine:tRNA(Ile) ligase (AMP-forming) | ATP + L-Isoleucine + tRNA(Ile) => Diphosphate + AMP + L-Isoleucyl-tRNA(Ile) | system | 6.1.1.5 | g1338 | -
L-Leucine:tRNA(Leu) ligase (AMP-forming) | ATP + L-Leucine + tRNA(Leu) => Diphosphate + AMP + L-Leucyl-tRNA | system | 6.1.1.4 | g3593 | -
L-lysine:tRNALys ligase (AMP-forming) | ATP + L-Lysine + tRNA(Lys) => Diphosphate + AMP + L-Lysyl-tRNA | system | 6.1.1.6 | g2419 | -
L-Methionine:tRNAMet ligase (AMP-forming) | ATP + L-Methionine + tRNA(Met) => Diphosphate + AMP + L-Methionyl-tRNA | system | 6.1.1.10 | g0047 | -
10-Formyltetrahydrofolate:L-methionyl-tRNA N-formyltransferase | 10-Formyltetrahydrofolate + L-Methionyl-tRNA <=> Tetrahydrofolate + N-Formylmethionyl-tRNA | system | 2.1.2.9 | g2575 | -
L-Phenylalanine:tRNA(Ala) ligase (AMP-forming) | ATP + L-Phenylalanine + tRNA(Phe) => Diphosphate + AMP + L-Phenylalanyl-tRNA(Phe) | system | 6.1.1.20 | g3735 or g3736 | -
L-proline:tRNA(Pro) ligase (AMP-forming) | ATP + L-Proline + tRNA(Pro) => Diphosphate + AMP + L-Prolyl-tRNA(Pro) | system | 6.1.1.15 | g0182 | -
L-Serine:tRNA(Ser) ligase (AMP-forming) | ATP + L-Serine + tRNA(Ser) => Diphosphate + AMP + L-Seryl-tRNA(Ser) | system | 6.1.1.11 | g3219 | -
L-Threonine:tRNA(Thr) ligase (AMP-forming) | ATP + L-Threonine + tRNA(Thr) => Diphosphate + AMP + L-Threonyl-tRNA(Thr) | system | 6.1.1.3 | g3731 | -
L-Tryptophan -tRNA(Trp) ligase (AMP-forming) | ATP + L-Tryptophan + tRNA(Trp) => Diphosphate + AMP + L-Tryptophanyl-tRNA(Trp) | system | 6.1.1.2 | g1330 | -
L-Valine:tRNAVal ligase (AMP-forming) | ATP + L-Valine + tRNA(Val) => Diphosphate + AMP + L-Valyl-tRNA(Val) | system | 6.1.1.9 | g2517 | -
Asp-tRNA(Asn):L-glutamine amido-ligase (ADP-forming) | ADP + Orthophosphate + L-Glutamate + L-Asparaginyl-tRNA(Asn) => H2O + ATP + L-Glutamine + L-Aspartyl-tRNA(Asn) | system | 6.3.5.6 | g0411 or g0482 or g0412 | -
L-Aspartate:tRNA(Asp) ligase (AMP-forming) | ATP + L-Aspartate + tRNA(Asp) => Diphosphate + AMP + L-Aspartyl-tRNA(Asp) | system | 6.1.1.12, 6.1.1.23 | g3897 | -
L-glutamate:tRNA(Glu) ligase (AMP-forming) | ATP + L-Glutamate + tRNA(Glu) <=> Diphosphate + AMP + L-Glutamyl-tRNA(Glu) | system | 6.1.1.17, 6.1.1.24 | g3024 or g2310 | -
L-serine:tRNASec ligase (AMP-forming) | ATP + L-Serine + tRNA(Sec) => Diphosphate + AMP + L-Seryl-tRNA(Sec) | system | 6.1.1.11 | g3219 | -

Subsystem: Aminoacyl-tRNA biosynthesis